Pathway: Nucleotide metabolism - Leptonychotes weddellii (Weddell seal)
KEGG pathway lww01232
Organism: Leptonychotes weddellii (Weddell seal) (Eukaryotes > Animals > Mammals > Carnivora)
Derived from the reference map by orthology, which does not show that the pathway is active here.
Class: Pathway map

[Deoxyribonucleotide biosynthesis, ADP/GDP/CDP/UDP => dATP/dGTP/dCTP/dUTP (module M00053, complete in this genome)]
1. ADP => dADP. dADP + Thioredoxin disulfide + H2O <=> Thioredoxin + ADP (R02017, EC 1.17.4.1). Catalysed by ribonucleoside-diphosphate reductase subunit M1: RRM1 (102741658); ribonucleoside-diphosphate reductase subunit M2: RRM2 (102739892), RRM2B (102749461).
2. dADP <=> dATP. ATP + dADP <=> ADP + dATP (R01137, EC 2.7.4.6). Catalysed by nucleoside-diphosphate kinase: NME7 (102730153), NME4 (102733648), NME3 (102734595), 102735193, NME6 (102742077); adenylate/nucleoside-diphosphate kinase: AK9 (102740450).
3. New starting compound: GDP => dGDP. dGDP + Thioredoxin disulfide + H2O <=> GDP + Thioredoxin (R02019, EC 1.17.4.1). Catalysed by ribonucleoside-diphosphate reductase subunit M1: RRM1; ribonucleoside-diphosphate reductase subunit M2: RRM2, RRM2B.
4. dGDP <=> dGTP. ATP + dGDP <=> ADP + dGTP (R01857, EC 2.7.4.6). Catalysed by nucleoside-diphosphate kinase: NME7, NME4, NME3, 102735193, NME6; adenylate/nucleoside-diphosphate kinase: AK9.
5. New starting compound: CDP => dCDP. dCDP + Thioredoxin disulfide + H2O <=> Thioredoxin + CDP (R02024, EC 1.17.4.1). Catalysed by ribonucleoside-diphosphate reductase subunit M1: RRM1; ribonucleoside-diphosphate reductase subunit M2: RRM2, RRM2B.
6. dCDP <=> dCTP. ATP + dCDP <=> ADP + dCTP (R02326, EC 2.7.4.6). Catalysed by nucleoside-diphosphate kinase: NME7, NME4, NME3, 102735193, NME6; adenylate/nucleoside-diphosphate kinase: AK9.
7. New starting compound: UDP <=> dUDP. dUDP + Thioredoxin disulfide + H2O <=> Thioredoxin + UDP (R02018, EC 1.17.4.1). Catalysed by ribonucleoside-diphosphate reductase subunit M1: RRM1; ribonucleoside-diphosphate reductase subunit M2: RRM2, RRM2B.
8. dUDP <=> dUTP. ATP + dUDP <=> ADP + dUTP (R02331, EC 2.7.4.6). Catalysed by nucleoside-diphosphate kinase: NME7, NME4, NME3, 102735193, NME6; adenylate/nucleoside-diphosphate kinase: AK9.

[Adenine ribonucleotide degradation, AMP => Urate (module M00958, complete in this genome)]
1. AMP => IMP. AMP + H2O <=> IMP + Ammonia (R00181, EC 3.5.4.6). Catalysed by AMP deaminase: AMPD3 (102740240), AMPD1 (102748010), AMPD2 (102748481).
2. IMP => Inosine. IMP + H2O <=> Inosine + Orthophosphate (R01126, EC 3.1.3.5). Catalysed by 5'-nucleotidase: NT5C1A (102727013), NT5C2 (102729656), NT5C (102731828), NT5C1B (102738568), NT5DC4 (102741518), NT5M (102750375); 5'-nucleotidase: NT5E (102741938).
3. From the substrate of step 1: AMP => Adenosine. AMP + H2O <=> Adenosine + Orthophosphate (R00183, EC 3.1.3.5). Catalysed by 5'-nucleotidase: NT5C1A, NT5C2, NT5C, NT5C1B, NT5DC4, NT5M; 5'-nucleotidase: NT5E.
4. Adenosine => Inosine. Adenosine + H2O <=> Inosine + Ammonia (R01560, EC 3.5.4.4). Catalysed by adenosine deaminase: ADA (102735768); purine-nucleoside/S-methyl-5'-thioadenosine phosphorylase / adenosine deaminase: LACC1 (102726774); adenosine deaminase CECR1: ADA2 (102744697).
5. Inosine <=> Hypoxanthine. Inosine + Orthophosphate <=> Hypoxanthine + alpha-D-Ribose 1-phosphate (R01863, EC 2.4.2.1). Catalysed by purine-nucleoside phosphorylase: PNP (102750417); purine-nucleoside/S-methyl-5'-thioadenosine phosphorylase / adenosine deaminase: LACC1.
6. Hypoxanthine => Xanthine. Hypoxanthine + NAD+ + H2O <=> Xanthine + NADH + H+ (R01768, EC 1.17.1.4). Catalysed by xanthine dehydrogenase/oxidase: XDH (102731349). Alternatively: Hypoxanthine + Oxygen + H2O <=> Xanthine + Hydrogen peroxide (R01769, EC 1.17.3.2). Catalysed by xanthine dehydrogenase/oxidase: XDH.
7. Xanthine => Urate. Xanthine + NAD+ + H2O <=> Urate + NADH + H+ (R02103, EC 1.17.1.4). Catalysed by xanthine dehydrogenase/oxidase: XDH. Alternatively: Xanthine + H2O + Oxygen <=> Urate + Hydrogen peroxide (R02107, EC 1.17.3.2). Catalysed by xanthine dehydrogenase/oxidase: XDH.

[Pyrimidine deoxyribonucleotide biosynthesis, UDP => dTTP (module M00938, complete in this genome)]
1. UDP <=> dUDP. Reaction R02018 (RRM1, RRM2, RRM2B), as in step 7 of module M00053.
2. dUDP <=> dUTP. Reaction R02331 (NME7, NME4, NME3, 102735193, NME6, AK9), as in step 8 of module M00053.
3. dUTP => dUMP. dUTP + H2O <=> dUMP + Diphosphate (R02100, EC 3.6.1.23). Catalysed by dUTP diphosphatase: DUT (102731271).
4. dUMP => dTMP. dUMP + 5,10-Methylenetetrahydrofolate <=> Dihydrofolate + dTMP (R02101, EC 2.1.1.45). Catalysed by thymidylate synthase: TYMS (102745403).
5. dTMP => dTDP. ATP + dTMP <=> ADP + dTDP (R02094, EC 2.7.4.9). Catalysed by dTMP kinase: 102734541.
6. dTDP <=> dTTP. ATP + dTDP <=> ADP + dTTP (R02093, EC 2.7.4.6). Catalysed by nucleoside-diphosphate kinase: NME7, NME4, NME3, 102735193, NME6; adenylate/nucleoside-diphosphate kinase: AK9.

[Adenine ribonucleotide biosynthesis, IMP => ADP,ATP (module M00049, complete in this genome)]
1. IMP => N6-(1,2-Dicarboxyethyl)-AMP. GTP + IMP + L-Aspartate <=> GDP + Orthophosphate + N6-(1,2-Dicarboxyethyl)-AMP (R01135, EC 6.3.4.4). Catalysed by adenylosuccinate synthase: ADSS1 (102727220), ADSS2 (102729177).
2. N6-(1,2-Dicarboxyethyl)-AMP => AMP. N6-(1,2-Dicarboxyethyl)-AMP <=> Fumarate + AMP (R01083, EC 4.3.2.2). Catalysed by adenylosuccinate lyase: ADSL (102751190).
3. AMP <=> ADP. ATP + AMP <=> 2 ADP (R00127, EC 2.7.4.3). Catalysed by adenylate kinase: AK2 (102727845), AK7 (102730556), AK5 (102734605), AK8 (102738512), AK4 (102750385), AK1 (102750758), 115937697, 115945121; adenylate kinase: 102725764, AK6 (102739898), 102740264, 102748257; adenylate/nucleoside-diphosphate kinase: AK9. Alternatively: Nucleoside triphosphate + AMP <=> NDP + ADP (R00333, EC 2.7.4.10). Catalysed by nucleoside-triphosphate--adenylate kinase: 102730729.
4. ADP <=> ATP. ATP + NDP <=> ADP + Nucleoside triphosphate (R00331, EC 2.7.4.6). Catalysed by nucleoside-diphosphate kinase: NME7, NME4, NME3, 102735193, NME6; adenylate/nucleoside-diphosphate kinase: AK9.

[Guanine ribonucleotide biosynthesis, IMP => GDP,GTP (module M00050, complete in this genome)]
1. IMP => Xanthosine 5'-phosphate. IMP + NAD+ + H2O <=> Xanthosine 5'-phosphate + NADH + H+ (R01130, EC 1.1.1.205). Catalysed by IMP dehydrogenase: IMPDH2 (102738468), IMPDH1 (102750004).
2. Xanthosine 5'-phosphate => GMP. ATP + Xanthosine 5'-phosphate + Ammonia <=> AMP + Diphosphate + GMP (R01230, EC 6.3.5.2). Catalysed by GMP synthase (glutamine-hydrolysing): GMPS (102745306). Alternatively: ATP + Xanthosine 5'-phosphate + L-Glutamine + H2O <=> AMP + Diphosphate + GMP + L-Glutamate (R01231, EC 6.3.5.2). Catalysed by GMP synthase (glutamine-hydrolysing): GMPS.
3. GMP <=> GDP. ATP + GMP <=> ADP + GDP (R00332, EC 2.7.4.8). Catalysed by guanylate kinase: GUK1 (102730369).
4. GDP <=> GTP. ATP + GDP <=> ADP + GTP (R00330, EC 2.7.4.6). Catalysed by nucleoside-diphosphate kinase: NME7, NME4, NME3, 102735193, NME6; adenylate/nucleoside-diphosphate kinase: AK9.

[Pyrimidine ribonucleotide biosynthesis, UMP => UDP/UTP,CDP/CTP (module M00052, complete in this genome)]
1. UMP <=> UDP. ATP + UMP <=> ADP + UDP (R00158, EC 2.7.4.14). Catalysed by UMP-CMP kinase: 102732620, CMPK1 (102750737); UMP-CMP kinase 2, mitochondrial: CMPK2 (102748791).
2. UDP <=> UTP. ATP + UDP <=> ADP + UTP (R00156, EC 2.7.4.6). Catalysed by nucleoside-diphosphate kinase: NME7, NME4, NME3, 102735193, NME6; adenylate/nucleoside-diphosphate kinase: AK9.
3. UTP => CTP. ATP + UTP + Ammonia <=> ADP + Orthophosphate + CTP (R00571, EC 6.3.4.2). Catalysed by CTP synthase: CTPS2 (102732081), CTPS1 (102737259). Alternatively: ATP + UTP + L-Glutamine + H2O <=> ADP + Orthophosphate + CTP + L-Glutamate (R00573, EC 6.3.4.2). Catalysed by CTP synthase: CTPS2, CTPS1.
4. CTP <=> CDP. ATP + CDP <=> ADP + CTP (R00570, EC 2.7.4.6). Catalysed by nucleoside-diphosphate kinase: NME7, NME4, NME3, 102735193, NME6; adenylate/nucleoside-diphosphate kinase: AK9.

[Guanine ribonucleotide degradation, GMP => Urate (module M00959, complete in this genome)]
1. GMP => Guanosine. GMP + H2O <=> Guanosine + Orthophosphate (R01227, EC 3.1.3.5). Catalysed by 5'-nucleotidase: NT5C1A, NT5C2, NT5C, NT5C1B, NT5DC4, NT5M; 5'-nucleotidase: NT5E.
2. Guanosine <=> Guanine. Guanosine + Orthophosphate <=> Guanine + alpha-D-Ribose 1-phosphate (R02147, EC 2.4.2.1). Catalysed by purine-nucleoside phosphorylase: PNP; purine-nucleoside/S-methyl-5'-thioadenosine phosphorylase / adenosine deaminase: LACC1.
3. Guanine => Xanthine. Guanine + H2O <=> Xanthine + Ammonia (R01676, EC 3.5.4.3). Catalysed by guanine deaminase: GDA (102750212), 102750686.
4. Xanthine => Urate. Reaction R02103 (XDH), as in step 7 of module M00958. Alternatively: Reaction R02107 (XDH), as in step 7 of module M00958.

[Further reactions]
* ADP => AMP. ADP + H2O <=> AMP + Orthophosphate (R00122, EC 3.6.1.5). Catalysed by apyrase: ENTPD3 (102732996), ENTPD8 (102734788), ENTPD1 (102742087).
* Adenine <=> AMP. AMP + Diphosphate <=> Adenine + 5-Phospho-alpha-D-ribose 1-diphosphate (R00190, EC 2.4.2.7). Catalysed by adenine phosphoribosyltransferase: APRT (102749565).
* Hypoxanthine => IMP. IMP + Diphosphate <=> Hypoxanthine + 5-Phospho-alpha-D-ribose 1-diphosphate (R01132, EC 2.4.2.8). Catalysed by hypoxanthine phosphoribosyltransferase: HPRT1 (102734606), 102740058.
* GDP => GMP. GDP + H2O <=> GMP + Orthophosphate (R00328, EC 3.6.1.5, 3.6.1.6). Catalysed by apyrase: ENTPD3, ENTPD8, ENTPD1; ectonucleoside triphosphate diphosphohydrolase 5/6: ENTPD5 (102733637), ENTPD6 (102743620); ectonucleoside triphosphate diphosphohydrolase 4: ENTPD4 (102736694).
* GMP => IMP. IMP + Ammonia + NADP+ <=> GMP + NADPH + H+ (R01134, EC 1.7.1.7). Catalysed by GMP reductase: GMPR (102739841), GMPR2 (102750355).
* Deoxyguanosine => dGMP. ATP + Deoxyguanosine <=> ADP + dGMP (R01967, EC 2.7.1.113). Catalysed by deoxycitidine/deoxyadenosine/deoxyguanosine kinase: DCK (102729901); deoxyguanosine kinase: DGUOK (102732987), DGUOK (102739466).
* dGMP => Deoxyguanosine. dGMP + H2O <=> Deoxyguanosine + Orthophosphate (R01968, EC 3.1.3.5, 3.1.3.89). Catalysed by 5'-nucleotidase: NT5C1A, NT5C2, NT5C, NT5C1B, NT5DC4, NT5M; 5'-deoxynucleotidase: HDDC2 (102745551); 5'-nucleotidase: NT5E.
* Deoxyguanosine <=> Guanine. Deoxyguanosine + Orthophosphate <=> Guanine + 2-Deoxy-D-ribose 1-phosphate (R01969, EC 2.4.2.1). Catalysed by purine-nucleoside phosphorylase: PNP.
* Guanine => GMP. GMP + Diphosphate <=> Guanine + 5-Phospho-alpha-D-ribose 1-diphosphate (R01229, EC 2.4.2.8). Catalysed by hypoxanthine phosphoribosyltransferase: HPRT1, 102740058.
* dGMP <=> dGDP. ATP + dGMP <=> ADP + dGDP (R02090, EC 2.7.4.8). Catalysed by guanylate kinase: GUK1.
* CDP => CMP. CDP + H2O <=> CMP + Orthophosphate (R00514, EC 3.6.1.5). Catalysed by apyrase: ENTPD3, ENTPD8, ENTPD1.
* UMP => Uridine. UMP + H2O <=> Uridine + Orthophosphate (R00963, EC 3.1.3.5). Catalysed by 5'-nucleotidase: NT5C1A, NT5C2, NT5C, NT5C1B, NT5DC4, NT5M; 5'-nucleotidase: NT5E.
* Uridine => UMP. ATP + Uridine <=> ADP + UMP (R00964, EC 2.7.1.48). Catalysed by uridine kinase: UCK2 (102730163), UCK1 (102730336), UCKL1 (102731938), 102732131.
* Uridine => UMP. GTP + Uridine <=> GDP + UMP (R00968, EC 2.7.1.48). Catalysed by uridine kinase: UCK2, UCK1, UCKL1, 102732131.
* Uridine <=> Uracil. Uridine + Orthophosphate <=> Uracil + alpha-D-Ribose 1-phosphate (R01876, EC 2.4.2.3). Catalysed by uridine phosphorylase: UPP1 (102737371), 102744778.
* CMP => Cytidine. CMP + H2O <=> Cytidine + Orthophosphate (R00511, EC 3.1.3.5, 3.1.3.91). Catalysed by 5'-nucleotidase: NT5C1A, NT5C2, NT5C, NT5C1B, NT5DC4, NT5M; 5'-nucleotidase: NT5E; 7-methylguanosine nucleotidase: NT5C3B (102745185), NT5C3A (102751181).
* Cytidine => CMP. ATP + Cytidine <=> ADP + CMP (R00513, EC 2.7.1.48). Catalysed by uridine kinase: UCK2, UCK1, UCKL1, 102732131.
* CMP <=> CDP. ATP + CMP <=> ADP + CDP (R00512, EC 2.7.4.14). Catalysed by UMP-CMP kinase: 102732620, CMPK1; UMP-CMP kinase 2, mitochondrial: CMPK2.
* Cytidine => CMP. GTP + Cytidine <=> GDP + CMP (R00517, EC 2.7.1.48). Catalysed by uridine kinase: UCK2, UCK1, UCKL1, 102732131.
* Cytidine => Uridine. Cytidine + H2O <=> Uridine + Ammonia (R01878, EC 3.5.4.5). Catalysed by cytidine deaminase: CDA (102736989).
* dCTP => dCMP. dCTP + H2O <=> dCMP + Diphosphate (R01668, EC 3.6.1.12). Catalysed by dCTP diphosphatase: DCTPP1 (102727322).
* dCMP => dUMP. dCMP + H2O <=> dUMP + Ammonia (R01663, EC 3.5.4.12). Catalysed by dCMP deaminase: 102739609.
* dUMP => dUDP. ATP + dUMP <=> ADP + dUDP (R02098, EC 2.7.4.9). Catalysed by dTMP kinase: 102734541.
* dUMP => Deoxyuridine. dUMP + H2O <=> Deoxyuridine + Orthophosphate (R02102, EC 3.1.3.5, 3.1.3.89). Catalysed by 5'-nucleotidase: NT5C1A, NT5C2, NT5C, NT5C1B, NT5DC4, NT5M; 5'-deoxynucleotidase: HDDC2; 5'-nucleotidase: NT5E.
* Deoxyuridine => dUMP. ATP + Deoxyuridine <=> ADP + dUMP (R02099, EC 2.7.1.21). Catalysed by thymidine kinase: TK2 (102737065), TK1 (102740284).
* dCMP => Deoxycytidine. dCMP + H2O <=> Deoxycytidine + Orthophosphate (R01664, EC 3.1.3.5, 3.1.3.89). Catalysed by 5'-nucleotidase: NT5C1A, NT5C2, NT5C, NT5C1B, NT5DC4, NT5M; 5'-deoxynucleotidase: HDDC2; 5'-nucleotidase: NT5E.
* Deoxycytidine => dCMP. ATP + Deoxycytidine <=> ADP + dCMP (R01666, EC 2.7.1.74). Catalysed by deoxycitidine/deoxyadenosine/deoxyguanosine kinase: DCK.
* dCMP <=> dCDP. ATP + dCMP <=> ADP + dCDP (R01665, EC 2.7.4.14). Catalysed by UMP-CMP kinase: 102732620, CMPK1; UMP-CMP kinase 2, mitochondrial: CMPK2.
* Deoxycytidine => Deoxyuridine. Deoxycytidine + H2O <=> Deoxyuridine + Ammonia (R02485, EC 3.5.4.5). Catalysed by cytidine deaminase: CDA.
* dTMP => Thymidine. dTMP + H2O <=> Thymidine + Orthophosphate (R01569, EC 3.1.3.5, 3.1.3.89). Catalysed by 5'-nucleotidase: NT5C1A, NT5C2, NT5C, NT5C1B, NT5DC4, NT5M; 5'-deoxynucleotidase: HDDC2; 5'-nucleotidase: NT5E.
* Thymidine => dTMP. ATP + Thymidine <=> ADP + dTMP (R01567, EC 2.7.1.21). Catalysed by thymidine kinase: TK2, TK1.
* dTDP => dTMP. dTDP + H2O <=> dTMP + Orthophosphate (R02092, EC 3.6.1.5). Catalysed by apyrase: ENTPD3, ENTPD8, ENTPD1.
* dTTP => dTDP. dTTP + H2O <=> dTDP + Orthophosphate (R02095, EC 3.6.1.5). Catalysed by apyrase: ENTPD3, ENTPD8, ENTPD1.
* dTTP => dTMP. dTTP + H2O <=> dTMP + Diphosphate (R11323, EC 3.6.1.9, 3.6.1.-). Catalysed by ectonucleotide pyrophosphatase/phosphodiesterase family member 1/3: ENPP3 (102749075), ENPP1 (102749380); putative bifunctional nucleoside triphosphate pyrophosphatase / methyltransferase: ASMTL (102750563).
* Adenosine <=> AMP. ATP + Adenosine <=> ADP + AMP (R00185, EC 2.7.1.20). Catalysed by adenosine kinase: ADK (102748844).
* Adenosine <=> Adenine. Adenosine + Orthophosphate <=> Adenine + alpha-D-Ribose 1-phosphate (R01561, EC 2.4.2.1). Catalysed by purine-nucleoside phosphorylase: PNP; purine-nucleoside/S-methyl-5'-thioadenosine phosphorylase / adenosine deaminase: LACC1.
* Xanthine => Xanthosine 5'-phosphate. Xanthosine 5'-phosphate + Diphosphate <=> Xanthine + 5-Phospho-alpha-D-ribose 1-diphosphate (R02142, EC 2.4.2.8). Catalysed by hypoxanthine phosphoribosyltransferase: HPRT1, 102740058.
* Xanthosine 5'-phosphate => Xanthosine. Xanthosine 5'-phosphate + H2O <=> Xanthosine + Orthophosphate (R02719, EC 3.1.3.5). Catalysed by 5'-nucleotidase: NT5C1A, NT5C2, NT5C, NT5C1B, NT5DC4, NT5M; 5'-nucleotidase: NT5E.
* Xanthosine <=> Xanthine. Xanthosine + Orthophosphate <=> Xanthine + alpha-D-Ribose 1-phosphate (R02297, EC 2.4.2.1). Catalysed by purine-nucleoside phosphorylase: PNP.
* ATP => ADP. ATP + H2O <=> ADP + Orthophosphate (R00086, EC 3.6.1.15, 3.6.1.5, 3.6.1.-). Catalysed by adenosinetriphosphatase: ENTPD2 (102739770); apyrase: ENTPD3, ENTPD8, ENTPD1; nucleoside-triphosphatase: NTPCR (102728057).
* ATP => AMP. ATP + H2O <=> AMP + Diphosphate (R00087, EC 3.6.1.9). Catalysed by ectonucleotide pyrophosphatase/phosphodiesterase family member 1/3: ENPP3, ENPP1.
* GTP => GDP. GTP + H2O <=> GDP + Orthophosphate (R00335, EC 3.6.1.5). Catalysed by apyrase: ENTPD3, ENTPD8, ENTPD1.
* GTP => GMP. GTP + H2O <=> GMP + Diphosphate (R00426, EC 3.6.1.9). Catalysed by ectonucleotide pyrophosphatase/phosphodiesterase family member 1/3: ENPP3, ENPP1.
* UTP => UDP. UTP + H2O <=> UDP + Orthophosphate (R00159, EC 3.6.1.5). Catalysed by apyrase: ENTPD3, ENTPD8, ENTPD1.
* UTP => UMP. UTP + H2O <=> UMP + Diphosphate (R00662, EC 3.6.1.9, 3.6.1.-). Catalysed by ectonucleotide pyrophosphatase/phosphodiesterase family member 1/3: ENPP3, ENPP1; putative bifunctional nucleoside triphosphate pyrophosphatase / methyltransferase: ASMTL.
* CTP => CMP. CTP + H2O <=> CMP + Diphosphate (R00515, EC 3.6.1.9, 3.6.1.-). Catalysed by ectonucleotide pyrophosphatase/phosphodiesterase family member 1/3: ENPP3, ENPP1; putative bifunctional nucleoside triphosphate pyrophosphatase / methyltransferase: ASMTL.
* CTP => CDP. CTP + H2O <=> CDP + Orthophosphate (R00569, EC 3.6.1.5). Catalysed by apyrase: ENTPD3, ENTPD8, ENTPD1.
* XTP => Xanthosine 5'-phosphate. XTP + H2O <=> Xanthosine 5'-phosphate + Diphosphate (R02720, EC 3.6.1.66). Catalysed by XTP/dITP diphosphohydrolase: ITPA (102727395).
* dIDP <=> dITP. ATP + dIDP <=> ADP + dITP (R03530, EC 2.7.4.6). Catalysed by nucleoside-diphosphate kinase: NME7, NME4, NME3, 102735193, NME6; adenylate/nucleoside-diphosphate kinase: AK9.
* dITP => 2'-Deoxyinosine 5'-phosphate. dITP + H2O <=> 2'-Deoxyinosine 5'-phosphate + Diphosphate (R03531, EC 3.6.1.66). Catalysed by XTP/dITP diphosphohydrolase: ITPA.
* 2'-Deoxyinosine 5'-phosphate => Deoxyinosine. 2'-Deoxyinosine 5'-phosphate + H2O <=> Deoxyinosine + Orthophosphate (R12958, EC 3.1.3.5, 3.1.3.89). Catalysed by 5'-nucleotidase: NT5C1A, NT5C2, NT5C, NT5C1B, NT5DC4, NT5M; 5'-deoxynucleotidase: HDDC2; 5'-nucleotidase: NT5E.
* Deoxyinosine <=> Hypoxanthine. Deoxyinosine + Orthophosphate <=> Hypoxanthine + 2-Deoxy-D-ribose 1-phosphate (R02748, EC 2.4.2.1). Catalysed by purine-nucleoside phosphorylase: PNP.
* dIDP => 2'-Deoxyinosine 5'-phosphate. dIDP + H2O <=> 2'-Deoxyinosine 5'-phosphate + Orthophosphate (R10235, EC 3.6.1.64). Catalysed by U8 snoRNA-decapping enzyme: NUDT16 (102731916).
* ITP => IDP. ITP + H2O <=> IDP + Orthophosphate (R00719, EC 3.6.1.5). Catalysed by apyrase: ENTPD3, ENTPD8, ENTPD1.
* IDP <=> ITP. ATP + IDP <=> ADP + ITP (R00722, EC 2.7.4.6). Catalysed by nucleoside-diphosphate kinase: NME7, NME4, NME3, 102735193, NME6; adenylate/nucleoside-diphosphate kinase: AK9.
* IDP => IMP. IDP + H2O <=> IMP + Orthophosphate (R00961, EC 3.6.1.5, 3.6.1.6, 3.6.1.64). Catalysed by apyrase: ENTPD3, ENTPD8, ENTPD1; ectonucleoside triphosphate diphosphohydrolase 5/6: ENTPD5, ENTPD6; ectonucleoside triphosphate diphosphohydrolase 4: ENTPD4; U8 snoRNA-decapping enzyme: NUDT16.
* dAMP <=> dADP. ATP + dAMP <=> ADP + dADP (R01547, EC 2.7.4.3). Catalysed by adenylate kinase: AK2, AK7, AK5, AK8, AK4, AK1, 115937697, 115945121; adenylate kinase: 102725764, AK6, 102740264, 102748257; adenylate/nucleoside-diphosphate kinase: AK9.
* dAMP => Deoxyadenosine. dAMP + H2O <=> Deoxyadenosine + Orthophosphate (R02088, EC 3.1.3.5, 3.1.3.89). Catalysed by 5'-nucleotidase: NT5C1A, NT5C2, NT5C, NT5C1B, NT5DC4, NT5M; 5'-deoxynucleotidase: HDDC2; 5'-nucleotidase: NT5E.
* Deoxyadenosine => dAMP. ATP + Deoxyadenosine <=> ADP + dAMP (R02089, EC 2.7.1.76). Catalysed by deoxycitidine/deoxyadenosine/deoxyguanosine kinase: DCK.
* Deoxyadenosine => Deoxyinosine. Deoxyadenosine + H2O <=> Deoxyinosine + Ammonia (R02556, EC 3.5.4.4). Catalysed by adenosine deaminase: ADA; adenosine deaminase CECR1: ADA2.
* Deoxyadenosine <=> Adenine. Deoxyadenosine + Orthophosphate <=> Adenine + 2-Deoxy-D-ribose 1-phosphate (R02557, EC 2.4.2.1). Catalysed by purine-nucleoside phosphorylase: PNP.

[Modules complete in this genome]
* Adenine ribonucleotide biosynthesis, IMP => ADP,ATP (M00049)
* Guanine ribonucleotide biosynthesis, IMP => GDP,GTP (M00050)
* Pyrimidine ribonucleotide biosynthesis, UMP => UDP/UTP,CDP/CTP (M00052)
* Deoxyribonucleotide biosynthesis, ADP/GDP/CDP/UDP => dATP/dGTP/dCTP/dUTP (M00053)
* Pyrimidine deoxyribonucleotide biosynthesis, UDP => dTTP (M00938)
* Guanine ribonucleotide degradation, GMP => Urate (M00959)
* Adenine ribonucleotide degradation, AMP => Urate (M00958)
